Pathway: Flagellar assembly - Ligilactobacillus salivarius JCM1046
KEGG pathway lsj02040
Organism: Ligilactobacillus salivarius JCM1046 (Prokaryotes > Bacteria > Bacilli > Ligilactobacillus)
The steps and any description are KEGG's general ones. This genome's genes are matched to them by orthology.
Class: Cellular Processes > Cell motility

Genes:
* LSJ_1679c: L-cystine transport system substrate-binding protein [K02424]
* rpoD (LSJ_0930c): RNA polymerase primary sigma factor [K03086]
